One subsystem of AGORA 1.03 Rhodococcus equi ATCC 33707, a genome-scale metabolic model of Rhodococcus equi ATCC 33707: 30 reactions and 22 genes.

- chorismate + L-glutamine => 4-amino-4-deoxychorismate + L-glutamate(1-) in the cytosol. 4-amino-4-deoxychorismate synthase (EC 2.6.1.85), encoded by 525370.3.peg.4170 or 525370.3.peg.4887.
- 4-amino-4-deoxychorismate => 4-Aminobenzoate + H+ + pyruvate in the cytosol. 4-aminobenzoate synthase (EC 4.1.3.38), encoded by 525370.3.peg.4170 or 525370.3.peg.4887.
- 2-Amino-4-hydroxy-6-hydroxymethyl-7,8-dihydropteridine + 4-Aminobenzoate => Dihydropteroate + H2O in the cytosol. dihydropteroate synthase, encoded by g.26854.CDS.2648.
- ATP + Dihydropteroate + L-glutamate(1-) => ADP + 7,8-Dihydrofolate + H+ + phosphate in the cytosol. dihydrofolate synthase (EC 6.3.2.12, 6.3.2.17), encoded by 525370.3.peg.4468.
- 7,8-Dihydrofolate + NADP+ <=> Folate + NADPH in the cytosol. dihydrofolate reductase, encoded by g.26854.CDS.4242 or g.26854.CDS.625 or g.26854.CDS.3127.
- 7,8-Dihydrofolate + H+ + NADPH <=> NADP+ + 5,6,7,8-Tetrahydrofolate in the cytosol. Dihydrofolate Reductase (EC 1.5.1.3), encoded by 525370.3.peg.362 or 525370.3.peg.3791.
- ATP + 4 L-glutamate(1-) + 5,6,7,8-Tetrahydrofolate => pentaglutamyl folate (THF) + ADP + 3 H2O + H+ + phosphate in the cytosol. Folylpolyglutamate Synthetase, encoded by 525370.3.peg.4468.
- ATP + L-glutamate(1-) + 5,6,7,8-Tetrahydrofolate => ADP + H+ + phosphate + Tetrahydrofolyl-[Glu](2) in the cytosol. TetrahydrofolateL-glutamate gamma-ligase (ADP-forming) (EC 6.3.2.17), encoded by (g.26854.CDS.4024) and (g.26854.CDS.4024).
- ATP + Formate + 5,6,7,8-Tetrahydrofolate => 10-Formyltetrahydrofolate + ADP + phosphate in the cytosol. Formate-Tetrahydrofolate Ligase, no gene assigned.
- 10-Formyltetrahydrofolate + ATP + 4 L-glutamate(1-) => 10-formyltetrahydrofolate-[Glu](5) + ADP + 3 H2O + H+ + phosphate in the cytosol. Folylpolyglutamate Synthetase (10Fthf), encoded by (g.26854.CDS.4024) and (g.26854.CDS.4024).
- 10-Formyltetrahydrofolate + H2O => Formate + H+ + 5,6,7,8-Tetrahydrofolate in the cytosol. formyltetrahydrofolate deformylase (EC 3.5.1.10), encoded by g.26854.CDS.1629.
- 5-Formiminotetrahydrofolate + L-glutamate(1-) <=> N-Formimidoyl-L-glutamate + H+ + 5,6,7,8-Tetrahydrofolate in the cytosol. Glutamate formiminotransferase (EC 2.1.2.5) @ Glutamate formyltransferase, encoded by g.26854.CDS.717.
- Glycine + NAD+ + 5,6,7,8-Tetrahydrofolate => CO2 + 5,10-Methylenetetrahydrofolate + NADH + Ammonium in the cytosol. Glycine Cleavage System (EC 1.4.4.2, 1.8.1.4, 2.1.2.10), encoded by g.26854.CDS.3203.
- 5-Methyltetrahydrofolate + NADP+ <=> 2 H+ + 5,10-Methylenetetrahydrofolate + NADPH in the cytosol. methylenetetrahydrofolate reductase NADPH2, encoded by g.26854.CDS.4852.
- 5,10-Methylenetetrahydrofolate + NADP+ <=> 5,10-Methenyltetrahydrofolate + NADPH in the cytosol. Methylenetetrahydrofolate Dehydrogenase (NADP) (EC 1.5.1.5), encoded by (g.26854.CDS.3030) and (g.26854.CDS.3030).
- 5-formyltetrahydrofolate(2-) + H+ <=> H2O + 5,10-Methenyltetrahydrofolate in the cytosol. aminomethyltransferase, encoded by g.26854.CDS.3203.
- H2O + 5,10-Methenyltetrahydrofolate <=> 10-Formyltetrahydrofolate + H+ in the cytosol. Methenyltetrahydrofolate Cyclohydrolase (EC 1.5.1.15, 3.5.4.9), encoded by (g.26854.CDS.3030) and (g.26854.CDS.3030).
- 5,10-Methylenetetrahydrofolate + NAD+ <=> 5,10-Methenyltetrahydrofolate + NADH in the cytosol. Methylenetetrahydrofolate Dehydrogenase (NAD) (EC 1.5.1.15), no gene assigned.
- 5-Methyltetrahydrofolate + NAD+ <=> 2 H+ + 5,10-Methylenetetrahydrofolate + NADH in the cytosol. 5-Methyltetrahydrofolate:NAD+ Oxidoreductase / Ec:1.5.1.20, encoded by g.26854.CDS.4852.
- 4-Aminobenzoate + 6-hydroxymethyl-dihydropterin pyrophosphate => Dihydropteroate + Diphosphate in the cytosol. dihydropteroate synthase (EC 2.5.1.15), encoded by 525370.3.peg.2467.
- 2-Amino-4-hydroxy-6-hydroxymethyl-7,8-dihydropteridine diphosphate + 4-Aminobenzoate => Dihydropteroate + Diphosphate in the cytosol. dihydropteroate synthase (EC 2.5.1.15), encoded by g.26854.CDS.2648.
- Dihydroneopterin => 2-Amino-4-hydroxy-6-hydroxymethyl-7,8-dihydropteridine + glycolaldehyde in the cytosol. dihydroneopterin aldolase, encoded by g.26854.CDS.2509.
- 2-Amino-4-hydroxy-6-hydroxymethyl-7,8-dihydropteridine + ATP => 2-Amino-4-hydroxy-6-hydroxymethyl-7,8-dihydropteridine diphosphate + AMP + H+ in the cytosol. 2-amino-4-hydroxy-6-hydroxymethyldihydropteridine diphosphokinase, encoded by g.26854.CDS.2366.
- Dihydroneopterin => 6-hydroxymethyl dihydropterin + glycolaldehyde in the cytosol. dihydroneopterin aldolase, encoded by 525370.3.peg.2466.
- 6-hydroxymethyl dihydropterin + ATP => 6-hydroxymethyl-dihydropterin pyrophosphate + AMP + H+ in the cytosol. 6-hydroxymethyl-dihydropterin pyrophosphokinase (EC 2.7.6.3), encoded by 525370.3.peg.2465.
- 5-formyltetrahydrofolate(2-) + ATP => ADP + 5,10-Methenyltetrahydrofolate + phosphate in the cytosol. 5-Formethyltetrahydrofolate Cyclo-Ligase (EC 6.3.3.2), encoded by g.26854.CDS.3012.
- GTP + H2O => Formamidopyrimidine nucleoside triphosphate in the cytosol. GTP 7, 8-8, 9-Dihydrolase (EC 3.5.4.16), encoded by g.26854.CDS.2760.
- Formamidopyrimidine nucleoside triphosphate + H2O => 2,5-Diaminopyrimidine nucleoside triphosphate + Formate + H+ in the cytosol. Formamidopyrimidine Nucleoside Triphosphate 7, 8-8, 9-Dihydrolase (EC 3.5.4.16), encoded by g.26854.CDS.2760.
- 2,5-Diaminopyrimidine nucleoside triphosphate => 2,5-Diamino-6-(5-triphosphoryl-3,4-trihydroxy-2-oxopentyl)- amino-4-oxopyrimidine in the cytosol. GTP 7, 8-8, 9-Dihydrolase (EC 3.5.4.16), encoded by g.26854.CDS.2760.
- 7,8-dihydroneopterin 3-triphosphate(4-) + H2O => 2,5-Diamino-6-(5-triphosphoryl-3,4-trihydroxy-2-oxopentyl)- amino-4-oxopyrimidine in the cytosol. 2-Amino-4-Hydroxy-6- (Erythro-1, 2, 3-Trihydroxypropyl) Dihydropteridine Triphosphate 7, 8-8, 9-Dihydrolase (EC 3.5.4.16), encoded by g.26854.CDS.2760.

Subsystem: Folate metabolism